1496.3077.PATRIC.KEGGprot.bhi (csbl/cdifficile_diet_interactions): fatty acid beta-oxidation II (peroxisome)
Organism: an organism or community that the file does not name
3 reactions and 6 genes.
The model file names no subsystems; reactions are grouped by the subsystem or pathway that their identifiers have in BiGG, VMH, KEGG or MetaCyc, so a group may be only a fragment of its pathway.
Identifiers like fnu:FN1424 are KEGG genes, often of other species, which seem to stand in for this genome's matching genes.

- Hexanoyl-CoA + O2 -> H2O2 + (2E)-Hexenoyl-CoA in the cytosol. Acyl-Coa Oxidase (EC 1.3.3.6), encoded by fnu:FN1424 or acac:EYQ97_00785 or ctc:CTC_01387 or psyt:DSAG12_01122 or cdf:CD630_10540 or nth:Nther_1881.
- Myristoyl-CoA + O2 -> (2E)-Tetradecenoyl-CoA + H2O2 in the cytosol. Acyl-Coa Oxidase (EC 1.3.3.6), encoded by psyt:DSAG12_01122.
- O2 + Palmitoyl-CoA -> (2E)-Hexadecenoyl-CoA + H2O2 in the cytosol. Acyl-Coa Oxidase (EC 1.3.3.6), encoded by psyt:DSAG12_01122.

Genes: fnu:FN1424, acac:EYQ97_00785, ctc:CTC_01387, psyt:DSAG12_01122, cdf:CD630_10540, nth:Nther_1881